One subsystem of iPS189 (cdanielmachado/carveme_paper), a genome-scale metabolic model of Mycoplasmoides genitalium G37: 14 reactions.
The model file names no subsystems; reactions are grouped by the subsystem or pathway that their identifiers have in BiGG, VMH, KEGG or MetaCyc, so a group may be only a fragment of its pathway.

1. aminopeptidase
   H2O + L-alanyl-L-aspartate <=> L-Alanine + L-Aspartate  (cytoplasm)

2. aminopeptidase
   H2O + ala-L-gln-L <=> L-Alanine + L-Glutamine  (cytoplasm)

3. aminopeptidase
   H2O + ala-L-glu-L <=> L-Glutamate + L-Alanine  (cytoplasm)

4. aminopeptidase
   H2O + Alanylhistidine <=> L-Histidine + L-Alanine  (cytoplasm)

5. aminopeptidase
   H2O + N-L-Alanyl-L-leucine <=> L-Leucine + L-Alanine  (cytoplasm)

6. aminopeptidase
   H2O + N-L-alanyl-L-threonine <=> L-Alanine + L-Threonine  (cytoplasm)

7. aminopeptidase
   H2O + met-L-ala-L <=> L-Methionine + L-Alanine  (cytoplasm)

8. aminopeptidase
   H2O + L-alanylglycine <=> L-Alanine + Glycine  (cytoplasm)

9. aminopeptidase
   H2O + glycyl-L-asparagine <=> L-Asparagine + Glycine  (cytoplasm)

10. aminopeptidase
   H2O + N-glycyl-L-aspartic acid <=> L-Aspartate + Glycine  (cytoplasm)

11. aminopeptidase
   H2O + L-Glycylglutamine <=> L-Glutamine + Glycine  (cytoplasm)

12. aminopeptidase
   H2O + glycyl-L-glutamic acid <=> L-Glutamate + Glycine  (cytoplasm)

13. aminopeptidase
   H2O + N-Glycyl-L-methionine <=> L-Methionine + Glycine  (cytoplasm)

14. aminopeptidase
   H2O + L-Proline, 1-glycyl- <=> L-Proline + Glycine  (cytoplasm)

Subsystem: Amino Acid Metabolism